38323.36 (emmamglass/Bacterial_Pathogens_GENRE_Database): Methane metabolism
Organism: Bartonella henselae
4 reactions and 4 genes.
The model file names no subsystems; reactions are grouped by the subsystem or pathway that their identifiers have in BiGG, VMH, KEGG or MetaCyc, so a group may be only a fragment of its pathway.
The model names genes by KEGG entries, such as bhe:BH15060. These are probably homologs, not this organism's own genes.

- Glycerone-phosphate + Glyceraldehyde3-phosphate ⇌ D-fructose-1,6-bisphosphate in the cytosol. Fructose-Bisphosphate Aldolase, Putative (EC 4.1.2.13), encoded by bhe:BH15060.
- D-fructose-1,6-bisphosphate + H2O ⇌ D-fructose-6-phosphate + Phosphate in the cytosol. Fructose-1,6-Bisphosphatase, Putative / D-Fructose-1,6-Bisphosphate 1-Phosphohydrolase, Putative / Fbpase, Putative (EC 3.1.3.11), encoded by bhe:BH10020.
- H4MPT + L-Serine ⇌ 5,10-Methylenetetrahydromethanopterin + H2O + Glycine in the cytosol. 5,10-methylenetetrahydromethanopterin:glycine hydroxymethyltransferase (EC 2.1.2.-, 2.1.2.1), encoded by bhe:BH07540.
- NADP + Formate → NADPH + CO2 in the cytosol. Formate dehydrogenase (NADP+) (EC 1.17.1.10, 1.2.1.43), encoded by geb:GM18_3695.

Genes: bhe:BH10020, bhe:BH15060, bhe:BH07540, geb:GM18_3695